Path2Models BMID000000141155: Polycyclic aromatic hydrocarbon degradation
Organism: Burkholderia cenocepacia (strain HI2424)
3 reactions and 7 genes.
The model assigns no subsystems; reactions are grouped by the KEGG pathway of their KEGG reaction, so a group may be only a fragment of its pathway. Arrows are two-way because the pipeline did not curate directions.

1. Protocatechuate:oxygen 3,4-oxidoreductase (decyclizing) (MNXR4119_i), EC 1.13.11.3
   2 H(+) + 3-carboxy-cis,cis-muconate(3-) <-> 3,4-dihydroxybenzoate + dioxygen  (intracellular)
   Genes: Bcen2424_4171 or Bcen2424_4172 or MetaCyc_GHR7_4246_MONOMER or MetaCyc_GHR7_4245_MONOMER
   KEGG R01631

2. salicylate,NADH:oxygen oxidoreductase (1-hydroxylating, decarboxylating) (MNXR7212_i), EC 1.14.13.1
   2 H(+) + NADH(2-) + salicylate + dioxygen <-> CO(2) + catechol + H2O + NAD(+)  (intracellular)
   Genes: Bcen2424_4148 or MetaCyc_GHR7_4116_MONOMER or MetaCyc_GHR7_4222_MONOMER
   KEGG R00818

3. 1-hydroxy-2-naphthoate,NADH:oxygen oxidoreductase (2-hydroxylating, decarboxylating) (MNXR16236_i), EC 1.14.13.1, 1.14.13.135
   2 H(+) + NADH(2-) + 1-hydroxy-2-naphthoate + dioxygen <-> CO(2) + H2O + NAD(+) + naphthalene-1,2-diol  (intracellular)
   Genes: Bcen2424_4148
   KEGG R05632

Genes: Bcen2424_4171, Bcen2424_4172, MetaCyc_GHR7_4246_MONOMER, MetaCyc_GHR7_4245_MONOMER, Bcen2424_4148, MetaCyc_GHR7_4116_MONOMER, MetaCyc_GHR7_4222_MONOMER